"Other" in an organism or community that the file does not name
Subsystem of iPfu, Genome-scale metabolic model of Pyrococcus furiosus Strain DSM 3638 (zhanglab/GEM-iPfu), a genome-scale metabolic model of an organism or community that the file does not name. It holds 3 reactions and 3 genes.

reaction | equation | compartment | EC | gene rule | PMID
L-Aspartate:tRNAAsp ligase (AMP-forming) | ATP + L-Aspartic acid (Asp-L) + tRNA(Asn) <=> Diphosphate + AMP + aspartate-tRNA(asn) | cytosol | 6.1.1.23 | PF0869 | -
adenosylcobyric acid:(R)-1-aminopropan-2-ol ligase (ADP-forming) | ATP + (R)-1-Aminopropan-2-ol + adenosyl-cobyric acid => H2O + ADP + Adenosyl cobinamide phosphate | cytosol | 6.3.1.10 | PF0296 | -
reduced coenzyme F420:oxygen oxidoreductase | O2 + 2 coenzyme ferredoxin 420-2 (reduced) <=> 2 H2O + 2 coenzyme ferredoxin 420-2 (oxidized) | cytosol | 1.5.3.22 | PF0751 | -